Peptide metabolism in Haemophilus sputorum CCUG 13788
Subsystem of AGORA 1.03 Haemophilus sputorum CCUG 13788, a genome-scale metabolic model of Haemophilus sputorum CCUG 13788. It holds 18 reactions and 5 genes.

reaction | equation | compartment | EC | gene rule | PMID
Hydrolysis of L-alanyl-L-aspartate | L-alanyl-L-aspartate + Water <=> L-alanine + L-aspartate(1-) | cytosol | - | g.23371.CDS.567 or g.23371.CDS.165 or g.23371.CDS.1180 or g.23371.CDS.981 or g.23371.CDS.1904 | -
Hydrolysis of L-alanyl-L-glutamine | L-alanyl-L-glutamine + Water <=> L-alanine + L-glutamine | cytosol | - | g.23371.CDS.567 or g.23371.CDS.165 or g.23371.CDS.1180 or g.23371.CDS.981 or g.23371.CDS.1904 | -
Hydrolysis of L-alanyl-L-glutamate | L-alanyl-L-glutamate + Water <=> L-alanine + L-glutamate(1-) | cytosol | - | g.23371.CDS.567 or g.23371.CDS.165 or g.23371.CDS.1180 or g.23371.CDS.981 or g.23371.CDS.1904 | -
Hydrolysis of L-alanylglycine | L-alanylglycine + Water <=> L-alanine + Glycine | cytosol | - | g.23371.CDS.567 or g.23371.CDS.165 or g.23371.CDS.1180 or g.23371.CDS.981 or g.23371.CDS.1904 | -
Hydrolysis of L-alanyl-L-histidine | L-alanyl-L-histidine + Water <=> L-alanine + L-histidine | cytosol | - | g.23371.CDS.567 or g.23371.CDS.165 or g.23371.CDS.1180 or g.23371.CDS.981 or g.23371.CDS.1904 | -
Hydrolysis of L-alanyl-L-leucine | L-alanyl-L-leucine + Water <=> L-alanine + L-leucine | cytosol | - | g.23371.CDS.567 or g.23371.CDS.165 or g.23371.CDS.1180 or g.23371.CDS.981 or g.23371.CDS.1904 | -
Hydrolysis of L-alanyl-L-threonine | L-alanyl-L-threonine + Water <=> L-alanine + L-threonine | cytosol | - | g.23371.CDS.567 or g.23371.CDS.165 or g.23371.CDS.1180 or g.23371.CDS.981 or g.23371.CDS.1904 | -
Hydrolysis of L-methionyl-L-alanine | Water + L-methionyl-L-alanine <=> L-alanine + L-methionine | cytosol | - | g.23371.CDS.567 or g.23371.CDS.165 or g.23371.CDS.1180 or g.23371.CDS.981 or g.23371.CDS.1904 | -
Hydrolysis of Glycyl-L-methionine | Glycyl-L-methionine + Water <=> Glycine + L-methionine | cytosol | - | g.23371.CDS.567 or g.23371.CDS.165 or g.23371.CDS.1180 or g.23371.CDS.981 or g.23371.CDS.1904 | -
Hydrolysis of Glycyl-L-asparagine | Glycyl-L-asparagine + Water <=> L-asparagine + Glycine | cytosol | - | g.23371.CDS.567 or g.23371.CDS.165 or g.23371.CDS.1180 or g.23371.CDS.981 or g.23371.CDS.1904 | -
Hydrolysis of Glycyl-L-aspartate | Glycyl-L-aspartate + Water <=> L-aspartate(1-) + Glycine | cytosol | - | g.23371.CDS.567 or g.23371.CDS.165 or g.23371.CDS.1180 or g.23371.CDS.981 or g.23371.CDS.1904 | -
Hydrolysis of Glycyl-L-glutamine | Glycyl-L-glutamine + Water <=> L-glutamine + Glycine | cytosol | - | g.23371.CDS.567 or g.23371.CDS.165 or g.23371.CDS.1180 or g.23371.CDS.981 or g.23371.CDS.1904 | -
Hydrolysis of Glycyl-L-glutamate | Glycyl-L-glutamate + Water <=> L-glutamate(1-) + Glycine | cytosol | - | g.23371.CDS.567 or g.23371.CDS.165 or g.23371.CDS.1180 or g.23371.CDS.981 or g.23371.CDS.1904 | -
Hydrolysis of Glycylleucine | Glycylleucine + Water <=> Glycine + L-leucine | cytosol | 3.4.11.2 | g.23371.CDS.567 or g.23371.CDS.165 or g.23371.CDS.1180 or g.23371.CDS.981 or g.23371.CDS.1904 | -
Hydrolysis of Glycylphenylalanine | Glycylphenylalanine + Water <=> Glycine + L-phenylalanine | cytosol | 3.4.11.2, 3.4.13 | g.23371.CDS.567 or g.23371.CDS.165 or g.23371.CDS.1180 or g.23371.CDS.981 or g.23371.CDS.1904 | -
Hydrolysis of Prolylglycine | Glycylproline + Water <=> Glycine + L-proline | cytosol | 3.4.13.18 | g.23371.CDS.567 or g.23371.CDS.165 or g.23371.CDS.1180 or g.23371.CDS.981 or g.23371.CDS.1904 | -
Hydrolysis of Glycyl-L-tyrosine | Glycyl-L-tyrosine + Water <=> Glycine + L-tyrosine | cytosol | - | g.23371.CDS.567 or g.23371.CDS.165 or g.23371.CDS.1180 or g.23371.CDS.981 or g.23371.CDS.1904 | -
Gly-Cys aminopeptidase | Gly-Cys + Water => L-cysteine + Glycine | cytosol | - | g.23371.CDS.567 or g.23371.CDS.165 or g.23371.CDS.1180 or g.23371.CDS.981 or g.23371.CDS.1904 | -